A KEGG organism pathway
Organism: Mesorhizobium sp. ANAO-SY3R2 (Prokaryotes > Bacteria > Alphaproteobacteria > Mesorhizobium)
Derived from the reference map by orthology, which does not show that the pathway is active here.

## Reactions
  Chloroacetic acid => Glycolate. Chloroacetic acid + H2O <=> Glycolate + Hydrochloric acid (R05287, EC 3.8.1.2). Catalysed by 2-haloacid dehalogenase: ABSY17_18320.
  4-Chlorocatechol => 5-Chloro-2-hydroxymuconic semialdehyde. 4-Chlorocatechol + Oxygen <=> 5-Chloro-2-hydroxymuconic semialdehyde (R05406, EC 1.13.11.2). Catalysed by catechol 2,3-dioxygenase: ABSY17_15800.

The pathway described above: Chlorocyclohexane and chlorobenzene degradation - Mesorhizobium sp. ANAO-SY3R2
KEGG pathway mess00361
Class: Metabolism > Xenobiotics biodegradation and metabolism
